Sulfur cycle - Cyanobacterium sp. DS4
KEGG pathway cyd01320
Organism: Cyanobacterium sp. DS4 (Prokaryotes > Bacteria > Cyanobacteriota > Cyanobacterium)
Projected from a reference pathway through KEGG orthologs, so not all of it need apply to this organism.
Only part of this genome's gene assignments is listed here.
Class: Pathway map

## Assimilatory sulfate reduction, sulfate => H2S (module M00176, complete in this genome)
Step 1: Sulfate => Adenylyl sulfate. ATP + Sulfate <=> Diphosphate + Adenylyl sulfate (R00529, EC 2.7.7.4). Catalysed by sulfate adenylyltransferase: sat (Dongsha4_12110).
Step 2: Adenylyl sulfate => 3'-Phosphoadenylyl sulfate. ATP + Adenylyl sulfate <=> ADP + 3'-Phosphoadenylyl sulfate (R00509, EC 2.7.1.25). Catalysed by adenylylsulfate kinase: cysC (Dongsha4_11310).
Step 3: 3'-Phosphoadenylyl sulfate => Sulfite. Thioredoxin + 3'-Phosphoadenylyl sulfate <=> Thioredoxin disulfide + Sulfite + Adenosine 3',5'-bisphosphate (R02021, EC 1.8.4.8). Catalysed by phosphoadenosine phosphosulfate reductase: cysH (Dongsha4_02385).
Step 4: Sulfite => Hydrogen sulfide. Hydrogen sulfide + 6 Oxidized ferredoxin + 3 H2O <=> Sulfite + 6 Reduced ferredoxin + 6 H+ (R00859, EC 1.8.7.1). Catalysed by sulfite reductase (ferredoxin): sir (Dongsha4_11175).

## Modules complete in this genome
Cysteine biosynthesis, serine => cysteine (M00021)
Assimilatory sulfate reduction, sulfate => H2S (M00176)
